Amino sugar and nucleotide sugar metabolism in Yarrowia lipolytica CLIB122
Subsystem of iYali4_cobra (edkerk/YarrowiaLipolytica-GEM), a genome-scale metabolic model of Yarrowia lipolytica CLIB122. It holds 10 reactions and 16 genes.

reaction | equation | compartment | EC | gene rule | PMID
phosphoglucosamine mutase | alpha-D-glucosamine 1-phosphate <-> alpha-D-glucosamine 6-phosphate | cytoplasm | 5.4.2.10 | YALI0E29579g | -
glucosamine-6-phosphate deaminase | H2O + alpha-D-glucosamine 6-phosphate -> ammonium + D-fructose 6-phosphate | cytoplasm | 3.5.99.6 | - | -
glutamine-fructose-6-phosphate transaminase | L-glutamine + D-fructose 6-phosphate -> L-glutamate + alpha-D-glucosamine 6-phosphate | cytoplasm | 2.6.1.16 | YALI0B21428g | -
N-acetylglucosamine-6-phosphate synthase | acetyl-CoA + alpha-D-glucosamine 6-phosphate <-> H+ + CoA + N-acetyl-D-glucosamine 6-phosphate | cytoplasm | 2.3.1.4 | YALI0D20152g | -
phosphoacetylglucosamine mutase | N-acetyl-D-glucosamine 6-phosphate <-> N-acetyl-alpha-D-glucosamine 1-phosphate | cytoplasm | 5.4.2.3 | YALI0E29579g | -
UDP-N-acetylglucosamine diphosphorylase | H+ + UTP + N-acetyl-alpha-D-glucosamine 1-phosphate <-> diphosphate + UDP-N-acetyl-alpha-D-glucosamine | cytoplasm | 2.7.7.23 | YALI0E03146g | -
chitin synthase | UDP-N-acetyl-alpha-D-glucosamine -> H+ + UDP + chitin | cytoplasm | 2.4.1.16 | YALI0B16324g or YALI0D25938g or YALI0D03179g or YALI0C24354g or YALI0E10417g or YALI0E22198g or YALI0F28655g | -
chitin deacetylase | H2O [cytoplasm] + chitin [cytoplasm] -> H+ [cytoplasm] + acetate [cytoplasm] + chitosan [cell envelope] | several | 3.5.1.41 | YALI0F30833g | -
N-Acetyl-D-glucosamine-6-phosphate amidohydrolase | H2O + N-acetyl-D-glucosamine 6-phosphate -> acetate + alpha-D-glucosamine 6-phosphate | cytoplasm | 3.5.1.25 | YALI0E20163g | -
ATP:D-glucosamine 6-phosphotransferase | ATP + D-glucosamine -> H+ + ADP + alpha-D-glucosamine 6-phosphate | cytoplasm | 2.7.1.1 | YALI0B22308g or YALI0E15488g or YALI0E20207g | -